Starch and sucrose metabolism in Escherichia coli K-12
Subsystem of Escherichia_coli_K12_SEED_model (yw595/SEED), a genome-scale metabolic model of Escherichia coli K-12. It holds 10 reactions and 6 genes.
The model file names no subsystems; reactions are grouped by the subsystem or pathway that their identifiers have in BiGG, VMH, KEGG or MetaCyc, so a group may be only a fragment of its pathway.

reaction | equation | compartment | EC | gene rule | PMID
Sucrose 6-phosphate fructohydrolase | H2O + 6-Phosphosucrose <-> D-glucose-6-phosphate + D-Fructose | cytosol | 3.2.1.26 | unknown gene | -
alpha,alpha-Trehalose-6-phosphate phosphoglucohydrolase | H2O + Trehalose 6-phosphate <-> D-Glucose + D-glucose-6-phosphate | cytosol | 3.2.1.93 | treC [b4239] | -
alpha,alpha-Trehalose glucohydrolase | H2O + TRHL <-> 2 D-Glucose | cytosol | 3.2.1.28 | treA [b1197] | -
Amylomaltase (maltotriose) | Maltose + Amylotriose <-> D-Glucose + Maltotetraose | cytosol | 2.4.1.25, 2.4.1.8, 3.2.1.20 | malQ [b3416] | -
Amylomaltase (maltotetraose) | Maltose + Maltotetraose <-> D-Glucose + Maltopentaose | cytosol | 2.4.1.25, 2.4.1.8, 3.2.1.20 | malQ [b3416] | -
Amylomaltase (maltopentaose) | Maltose + Maltopentaose <-> D-Glucose + Maltohexaose | cytosol | 2.4.1.25, 2.4.1.8, 3.2.1.20 | malQ [b3416] | -
Maltodextrin glucosidase (maltotriose) | H2O + Amylotriose <-> D-Glucose + Maltose | cytosol | 2.4.1.8, 3.2.1.20 | malZ [b0403] | -
alpha,alpha-Trehalose glucohydrolase | H2O + TRHL <-> 2 D-Glucose | cytosol | 3.2.1.28 | treA [b1197] | -
ATP:alpha-D-glucose-1-phosphate adenyltransferase | ATP + Glucose-1-phosphate <-> PPi + ADPglucose | cytosol | 2.7.7.27 | glgC [b3430] | -
Trehalose-6-phosphate phosphohydrolase | H2O + Trehalose 6-phosphate -> Phosphate + H+ + TRHL | cytosol | 3.1.3.12 | otsB [b1897] | -